A KEGG organism pathway
Organism: Cellulomonas sp. ATA003 (Prokaryotes > Bacteria > Actinomycetota > Cellulomonas)
Genes are placed on KEGG's reference pathway by orthology. The organism may not use every step.
Only part of this genome's gene assignments is listed here.

Reaction sequence 1 (genes listed for only part of it)
1. Pyruvate => (S)-2-Acetolactate. (S)-2-Acetolactate + CO2 <=> 2 Pyruvate (R00226, EC 2.2.1.6). Catalysed by acetolactate synthase I/III small subunit: ilvN (REH70_12995).
2. (S)-2-Acetolactate <=> 3-Hydroxy-3-methyl-2-oxobutanoic acid (R05071, EC 1.1.1.86). Catalysed by ketol-acid reductoisomerase: ilvC (REH70_12990).
3. 3-Hydroxy-3-methyl-2-oxobutanoic acid <=> (R)-2,3-Dihydroxy-3-methylbutanoate. (R)-2,3-Dihydroxy-3-methylbutanoate + NADP+ <=> 3-Hydroxy-3-methyl-2-oxobutanoic acid + NADPH + H+ (R04440, EC 1.1.1.86). Catalysed by ketol-acid reductoisomerase: ilvC.
Alternative to steps 2-3: (S)-2-Acetolactate => (R)-2,3-Dihydroxy-3-methylbutanoate. (R)-2,3-Dihydroxy-3-methylbutanoate + NADP+ <=> (S)-2-Acetolactate + NADPH + H+ (R04439, EC 1.1.1.86). Catalysed by ketol-acid reductoisomerase: ilvC.
4. (R)-2,3-Dihydroxy-3-methylbutanoate => 3-Methyl-2-oxobutanoic acid. (R)-2,3-Dihydroxy-3-methylbutanoate <=> 3-Methyl-2-oxobutanoic acid + H2O (R04441, EC 4.2.1.9). Catalysed by dihydroxy-acid dehydratase: ilvD (REH70_13510).
5. 3-Methyl-2-oxobutanoic acid => L-Valine. Reaction R01214.
6. New starting compound: 2-Oxobutanoate => (S)-2-Aceto-2-hydroxybutanoate. Pyruvate + 2-Oxobutanoate <=> (S)-2-Aceto-2-hydroxybutanoate + CO2 (R08648, EC 2.2.1.6). Catalysed by acetolactate synthase I/III small subunit: ilvN.
7. (S)-2-Aceto-2-hydroxybutanoate <=> (R)-3-Hydroxy-3-methyl-2-oxopentanoate (R05069, EC 1.1.1.86). Catalysed by ketol-acid reductoisomerase: ilvC.
8. (R)-3-Hydroxy-3-methyl-2-oxopentanoate <=> (R)-2,3-Dihydroxy-3-methylpentanoate. (R)-2,3-Dihydroxy-3-methylpentanoate + NADP+ <=> (R)-3-Hydroxy-3-methyl-2-oxopentanoate + NADPH + H+ (R05068, EC 1.1.1.86). Catalysed by ketol-acid reductoisomerase: ilvC.
9. (R)-2,3-Dihydroxy-3-methylpentanoate => (S)-3-Methyl-2-oxopentanoic acid. (R)-2,3-Dihydroxy-3-methylpentanoate <=> (S)-3-Methyl-2-oxopentanoic acid + H2O (R05070, EC 4.2.1.9). Catalysed by dihydroxy-acid dehydratase: ilvD.
10. (S)-3-Methyl-2-oxopentanoic acid => L-Isoleucine. Reaction R02199.

Further reactions
L-Threonine => 2-Oxobutanoate. L-Threonine <=> 2-Oxobutanoate + Ammonia (R00996, EC 4.3.1.19). Catalysed by threonine dehydratase: ilvA (REH70_15380).
(R)-2-Methylmalate => 2-Methylmaleate. (R)-2-Methylmalate <=> 2-Methylmaleate + H2O (R03896, EC 4.2.1.35). Catalysed by 3-isopropylmalate/(R)-2-methylmalate dehydratase small subunit: leuD (REH70_12785).
2-Methylmaleate => D-erythro-3-Methylmalate. 2-Methylmaleate + H2O <=> D-erythro-3-Methylmalate (R03898, EC 4.2.1.35). Catalysed by 3-isopropylmalate/(R)-2-methylmalate dehydratase small subunit: leuD.
3-Methyl-2-oxobutanoic acid + Acetyl-CoA => alpha-Isopropylmalate. alpha-Isopropylmalate + CoA <=> Acetyl-CoA + 3-Methyl-2-oxobutanoic acid + H2O (R01213, EC 2.3.3.13). Catalysed by 2-isopropylmalate synthase: leuA (REH70_12290), cimA (REH70_12965).
alpha-Isopropylmalate <=> 2-Isopropylmaleate. alpha-Isopropylmalate <=> 2-Isopropylmaleate + H2O (R03968, EC 4.2.1.33). Catalysed by 3-isopropylmalate/(R)-2-methylmalate dehydratase small subunit: leuD.
(2R,3S)-3-Isopropylmalate <=> 2-Isopropylmaleate. (2R,3S)-3-Isopropylmalate <=> 2-Isopropylmaleate + H2O (R04001, EC 4.2.1.33). Catalysed by 3-isopropylmalate/(R)-2-methylmalate dehydratase small subunit: leuD.

Name of this pathway: Valine, leucine and isoleucine biosynthesis - Cellulomonas sp. ATA003
KEGG pathway cela00290
Class: Metabolism > Amino acid metabolism
